Tryptophan metabolism in Salmonella enterica subsp enterica serovar Agona str 57 A 08
Subsystem of AGORA2 Salmonella enterica subsp enterica serovar Agona str 57 A 08, a genome-scale metabolic model of Salmonella enterica subsp enterica serovar Agona str 57 A 08, version 2.01. It holds 16 reactions and 26 genes.

1. 5-Hydroxy-L-Tryptophan Decarboxy-Lyase, EC 4.1.1.28
   5-hydroxy-L-tryptophan + H+ => CO2 + Serotonin  (cytosol)
   Genes: SA57_RS16435 or WP_024141809.1

2. 5-Hydroxykynurenamine Decarboxy-Lyase, EC 4.1.1.28
   5-hydroxykynurenine + H+ => 5-Hydroxykynurenamine + CO2  (cytosol)
   Genes: SA57_RS16435 or WP_024141809.1

3. Acetyl Coenzyme A C-Acetyltransferase, EC 2.3.1.9
   2 Acetyl-CoA <=> Acetoacetyl-CoA + CoA  (cytosol)
   Genes: (SA57_RS10015 or SA57_RS02135 or WP_006891201.1 or WP_006892977.1) or (SA57_RS02135 or SA57_RS03960 or SA57_RS10015 or WP_000665980.1)

4. anthranilate synthase, EC 4.1.3.27
   chorismate + L-glutamine => anthranilate + L-glutamate + H+ + Pyruvate  (cytosol)
   Genes: 1265656.3.3406_1.peg or 1265656.3.3407_2_5.peg

5. anthranilate phosphoribosyltransferase, EC 2.4.2.18
   anthranilate + 5-Phospho-alpha-D-ribose 1-diphosphate => Diphosphate + N-(5-Phospho-D-ribosyl)anthranilate  (cytosol)
   Genes: 1265656.3.3407_2_5.peg

6. phosphoribosylanthranilate isomerase, EC 5.3.1.24
   N-(5-Phospho-D-ribosyl)anthranilate <=> 1-(2-Carboxyphenylamino)-1-deoxy-D-ribulose 5-phosphate  (cytosol)
   Genes: 1265656.3.3408_9_6.peg

7. indole-3-glycerol-phosphate synthase, EC 4.1.1.48
   1-(2-Carboxyphenylamino)-1-deoxy-D-ribulose 5-phosphate + H+ => C-(3-Indolyl)-glycerol 3-phosphate + CO2 + H2O  (cytosol)
   Genes: 1265656.3.3408_9_6.peg

8. tryptophan synthase (indoleglycerol phosphate), EC 4.2.1.20
   C-(3-Indolyl)-glycerol 3-phosphate + L-serine => Glyceraldehyde 3-phosphate + H2O + L-tryptophan  (cytosol)
   Genes: 1265656.3.3409_11.peg or 1265656.3.3410_10.peg

9. (1S,2R)-1-C-(indol-3-yl)glycerol 3-phosphate, EC 4.2.1.20
   C-(3-Indolyl)-glycerol 3-phosphate <=> Glyceraldehyde 3-phosphate + Indole  (cytosol)
   Genes: (SA57_RS16150 and SA57_RS16155) or SA57_RS10300

10. tryptophan synthase (indole), EC 4.2.1.122, 4.2.1.20
   Indole + L-serine => H2O + L-tryptophan  (cytosol)
   Genes: (SA57_RS16150 and SA57_RS16155) or SA57_RS10300

11. L-Tryptophan Decarboxy-Lyase, EC 4.1.1.28
   H+ + L-tryptophan => CO2 + Tryptamine  (cytosol)
   Genes: SA57_RS16435 or WP_024141809.1

12. anthranilate synthase 2, EC 4.1.3.27
   chorismate + Ammonium => anthranilate + H2O + H+ + Pyruvate  (cytosol)
   Genes: (SA57_RS16140 and SA57_RS16135) or SA57_RS10320

13. 5-(2-Formylethyl)-4,6-dihydroxypicolinate: NADP+ Oxidoreductase
   5-(beta-Formylethyl)-4,6-dihydroxypicolinate + H2O + NADP+ <=> 5-(beta-Carboxyethyl)-4,6-dihydroxypicolinate + 2 H+ + NADPH  (cytosol)
   Genes: WP_001289141.1 or WP_024141765.1 or SA57_RS09840

14. 5-(2-Formylethyl)-4,6-dihydroxypicolinate: NAD+ Oxidoreductase
   5-(beta-Formylethyl)-4,6-dihydroxypicolinate + H2O + NAD+ <=> 5-(beta-Carboxyethyl)-4,6-dihydroxypicolinate + 2 H+ + NADH  (cytosol)
   Genes: WP_001289141.1 or WP_024141765.1 or SA57_RS09840

15. Catalase, EC 1.11.1.6
   2 3-hydroxyanthranilate + 4 O2 => Cinnavalininate + 2 Hydrogen peroxide + 4 H+ + 2 superoxide  (cytosol)
   Genes: SA57_RS08840 or WP_000019105.1 or SA57_RS16465

16. Picolinic Acid Decarboxylase, EC 4.1.1.45
   cis,cis-2-amino-3-(3-oxoprop-1-enyl)but-2-enedioate + H+ => 2-aminomuconate 6-semialdehyde(1-) + CO2  (cytosol)
   Genes: WP_001265689.1